2702.105 (emmamglass/bacterialvaginosis_interactions): Reactions with no subsystem
Organism: Gardnerella vaginalis
95 reactions and 50 genes.
Identifiers like cap:CLDAP_13880 are KEGG genes, often of other species, which seem to stand in for this genome's matching genes.

1. Pled (rxn26310_c), EC 2.7.7.65
   2 GTP ⇌ cdiGMP + 2 PPi + 2 H+  (cytosol)
   Genes: cap:CLDAP_13880 or gba:J421_2715 or bsed:DN745_08300 or mbu:Mbur_1899 or tjr:TherJR_1765 or pcay:FRD00_28285 or bmx:BMS_2753

2. ATP:adenylylsulfate 3'-phosphotransferase (rxn03372_c), EC 2.7.1.25
   Adenylylselenate + ATP ⇌ 3'-Phosphoadenylylselenate + ADP + H+  (cytosol)
   Genes: gak:X907_0578 or pmob:HG718_01310 or abq:ABAZ39_06030 or azt:TSH58p_03810 or rpe:RPE_1761

3. Glucose 6-Phosphate Dehydrogenase (G6P-A) (rxn35355_c), EC 1.1.1.49
   6-O-phosphonato-alpha-D-glucopyranose + NADP ⇌ NADPH + H+ + 6-phospho-D-glucono-1-5-lactone  (cytosol)
   Genes: gvg:HMPREF0421_21326

4. dTDPglucose 4-epimerase (rxn32605_c), EC 5.1.3.2
   dTDPglucose ⇌ dTDP-galactose  (cytosol)
   Genes: con:TQ29_09885 or gvg:HMPREF0421_21174

5. Udp Glucose Nad 6 Oxidoreductase (rxn31394_c)
   H2O + NAD + UDP-glucose → UDPglucuronate + NADH + 4 H+  (cytosol)
   Genes: sst:SSUST3_0748

6. tRNA-guanine:queuine tRNA-ribosyltransferase (rxn06485_c), EC 2.4.2.29
   Base Q + tRNA guanine ⇌ tRNA queuine + Guanine  (cytosol)
   Genes: gvh:HMPREF9231_0066

7. N-Acetylmuramoyl-Ala amidohydrolase (rxn02875_c), EC 3.5.1.28
   N-Acetylmuramoyl-Ala + H2O ⇌ N-Acetyl-D-muramoate + L-Alanine  (cytosol)
   Genes: aur:HMPREF9243_1865 or aft:BBF96_05200 or lagl:BEN83_03485 or cth:Cthe_0605

8. aminopeptidase (met-ala) (rxn30247_c)
   L-met-L-ala + H2O ⇌ L-Alanine + L-Methionine  (cytosol)

9. aminopeptidase (ala-leu) (rxn30240_c)
   L-ala-L-leu + H2O ⇌ L-Alanine + L-Leucine  (cytosol)

10. aminopeptidase (ala-gln) (rxn30241_c)
   L-ala-L-gln + H2O ⇌ L-Alanine + L-Glutamine  (cytosol)

11. aminopeptidase (ala-his) (rxn30239_c)
   L-ala-L-his + H2O ⇌ L-Histidine + L-Alanine  (cytosol)

12. Protein biosynthesis (protein_rxn)
   0.5 L-Alanine + 0.25 L-Arginine + 0.5 L-Asparagine + 0.5 L-Aspartate + 0.05 L-Cysteine + 0.25 L-Glutamine + 0.5 L-Glutamate + 0.5 Glycine + 0.05 L-Histidine + 0.5 L-Isoleucine + 0.5 L-Leucine + 0.5 L-Lysine + 0.25 L-Methionine + 0.5 L-Phenylalanine + 0.25 L-Proline + 0.5 L-Serine + 0.5 L-Threonine + 0.05 L-Tryptophan + 0.25 L-Tyrosine + 0.5 L-Valine + H2O + 20 ATP → Protein biosynthesis + 20 ADP + 20 Phosphate  (cytosol)

13. Biomass Reaction (biomass_GmPos)
   0.4 Protein biosynthesis + 0.15 RNA transcription + 0.05 DNA replication + 0.05 Lipid + 0.2 Cell Wall polymer + 0.2 Cofactor Pool + 20 H2O + 20 ATP → Biomass + 20 ADP + 20 Phosphate  (cytosol)

14. CTP:tRNA cytidylyltransferase (rxn16221_c), EC 2.7.7.72
   CTP + tRNA with a 3' cytidine ⇌ tRNA with a 3' CC + PPi + H+  (cytosol)
   Genes: chu:CHU_2535

15. ATP:tRNA adenylyltransferase (rxn16223_c), EC 2.7.7.72
   tRNA with a 3' CC + ATP ⇌ tRNA with a 3' CCA end + PPi + H+  (cytosol)
   Genes: chu:CHU_2535

16. O3-Acetyl-L-serine acetate-lyase (adding hydrogen sulfide) (rxn33241_c), EC 2.5.1.47, 2.5.1.49
   H2S2O3 + O-Acetyl-L-serine + trdrd ⇌ Sulfite + L-Cysteine + Acetate + H+ + trdox  (cytosol)
   Genes: gvg:HMPREF0421_21031 or pfla:Pflav_073950

17. Citrate Oxaloacetate-Lyase (Forming Acetate From The Pro-S Carboxymethyl Group Of Citrate) (rxn00265_c), EC 4.1.3.6
   Citrate ⇌ Acetate + Oxaloacetate  (cytosol)

18. Amp,Sulfite:Thioredoxin-Disulfide Oxidoreductase(Adenosine-5'-Phosphosulfate-Forming) (rxn05256_c), EC 1.8.4.10
   APS + trdrd ⇌ AMP + H+ + Sulfite + trdox  (cytosol)

19. Hydrogen Sulfide Nadp Oxidoreductase (rxn31408_c)
   3 H2O + NADP + H2S ⇌ NADPH + 5 H+ + Sulfite  (cytosol)

20. biotin synthase (ala-L producing) (rxn10089_c)
   Dethiobiotin + L-Cysteine → L-Alanine + 2 H+ + BIOT  (cytosol)

21. Cofactor Pool (cofactor_rxn)
   0.005 ABEE + 0.005 Mn2+ + 0.005 Ca2+ + 0.005 Fe2+ + 0.005 BIOT + 0.005 PAN + 0.005 Pyridoxol + 0.005 Folate + 0.005 Nicotinamide + 0.005 Riboflavin + 0.005 Thiamin + 0.005 Co2+ + 0.005 Mg + 0.005 Na+ + 0.005 K+ + 0.005 Cl- + 0.005 Acetyl-CoA + 0.0005 CoA + 0.0005 FAD + 0.005 NAD + 0.005 NADH + 0.005 NADP + 0.005 NADPH + 0.005 ATP + 0.005 ADP + 0.5 Phosphate + 0.005 PPi + 0.005 GTP + 0.005 GDP → Cofactor Pool  (cytosol)

22. Monocarboxylic acid amide amidohydrolase (rxn06522_c), EC 3.5.1.4
   Monocarboxylic acid amide + H2O ⇌ NH3 + Carboxylic acid  (cytosol)
   Genes: lagg:B0E33_10030 or vei:Veis_0353

23. (S)-2-Acetolactate pyruvate-lyase (carboxylating) (rxn34626_c), EC 2.2.1.6
   2-Hydroxyethyl-ThPP + Pyruvate ⇌ TPP + (2S)-2-hydroxy-2-methyl-3-oxobutanoate  (cytosol)
   Genes: gvg:HMPREF0421_20896

24. (S)-2-Aceto-2-hydroxybutanoate pyruvate-lyase (carboxylating) (rxn31792_c), EC 2.2.1.6
   2-Oxobutyrate + 2-Hydroxyethyl-ThPP ⇌ 2-Aceto-2-hydroxybutanoate + TPP  (cytosol)
   Genes: gvg:HMPREF0421_20896

25. 2-Acetolactate pyruvate-lyase (carboxylating) (rxn33391_c), EC 2.2.1.6
   Pyruvate + 2-Hydroxyethyl-ThPP ⇌ TPP + ALCTT  (cytosol)
   Genes: gvg:HMPREF0421_20896

26. biotin carboxylase (rxn34708_c), EC 6.3.4.14
   ATP + H2CO3 + Holo-[carboxylase] ⇌ Carboxybiotin-carboxyl-carrier protein + ADP + Phosphate + H+  (cytosol)
   Genes: gvg:HMPREF0421_21230

27. Os03g0599800 protein (rxn21936_c), EC 5.4.99.30
   UDP-L-arabinofuranose ⇌ UDP-L-arabinose  (cytosol)
   Genes: lacy:A4V08_23345 or gvg:HMPREF0421_20414

28. Glycodeoxycholate amidohydrolase (rxn03094_c), EC 3.5.1.24
   Glycodeoxycholate + H2O ⇌ Deoxycholate + Glycine  (cytosol)
   Genes: metg:HT051_02635

29. Taurodeoxycholate amidohydrolase (rxn03095_c), EC 3.5.1.24
   Taurodeoxycholate + H2O ⇌ Taurine + Deoxycholate  (cytosol)
   Genes: metg:HT051_02635

30. Alpha-Amylase, Amy3, Putative / 1,4-Alpha-D-Glucan Glucanohydrolase, Putative (rxn31228_c), EC 3.2.1.1
   Starch ⇌ Dextrin  (cytosol)
   Genes: gvg:HMPREF0421_20579 or gvg:HMPREF0421_20243

31. 2-dehydro-L-idonate:NADP+ 5-oxidoreductase (rxn15833_c), EC 1.1.1.274
   2-Dehydro-D-galactonate + NADP ⇌ 2,5-diketo-D-gluconate + NADPH + H+  (cytosol)
   Genes: gvg:HMPREF0421_20375

32. ATP:N-acetyl-D-glucosamine 1-phosphotransferase (rxn15882_c), EC 2.7.1.162
   N-Acetyl-beta-D-glucosamine + ATP ⇌ 2-acetamido-2-deoxy-1-O-phosphonato-alpha-D-glucopyranose + ADP + H+  (cytosol)
   Genes: mro:MROS_1678

33. Udp-Glucose:1,2-Diacyl-3-O-(Alpha-D-Glucopyranosyl)-Sn-Glycerol (1->2) Glucosyltransferase (rxn06869_c), EC 2.4.1.208
   1,2-Diacyl-3-O-(alpha-D-glucopyranosyl)-sn-glycerol + UDP-glucose ⇌ Glcalpha1->2Glcalpha1->3acyl2Gro + UDP  (cytosol)
   Genes: fma:FMG_0874

34. Se-Adenosylselenohomocysteine hydrolase (rxn03378_c), EC 3.3.1.1
   Se-Adenosylselenohomocysteine + H2O ⇌ Selenohomocysteine + Adenosine  (cytosol)
   Genes: gvg:HMPREF0421_20382

35. R05617_c (rxn31476_c)
   14 Farnesylfarnesylgeraniol + 37 1-4-Dihydroxy-2-naphthoate ⇌ 27 CO2 + 14 PPi + 135 H+ + 47 2dmmq7  (cytosol)
   Genes: gvg:HMPREF0421_20560

36. Cyanoglycoside glucohydrolase (rxn32425_c), EC 3.2.1.21
   Cyanoglycoside + H2O ⇌ Cyanohydrin + D-Glucose  (cytosol)
   Genes: now:GBF35_11770 or noa:BKM31_32915

37. B-Galactosidase (rxn29965_c), EC 3.2.1.108, 3.2.1.23
   Galactose + D-Glucose → LACT + H2O  (cytosol)
   Genes: bbp:BBPR_0482 or gvg:HMPREF0421_21247 or gvg:HMPREF0421_20100 or lrs:PX52LOC_03356 or alus:STSP2_02529

38. Atp:L-Selenomethione S-Adenosyltransferase (rxn03264_c), EC 2.5.1.6
   H2O + ATP + Selenomethionine ⇌ Se-Adenosylselenomethionine + Phosphate + PPi + H+  (cytosol)
   Genes: gvg:HMPREF0421_20762

39. Fructokinase (rxn33497_c), EC 2.7.1.1, 2.7.1.4
   ATP + D-Fructose ⇌ ADP + H+ + D-fructose-6-phosphate  (cytosol)
   Genes: gvh:HMPREF9231_0350

40. glycerol-3-phosphate acyltransferase (C14:0) (rxn08547_c), EC 2.3.1.15
   Glycerol-3-phosphate + Myristoyl-ACP ⇌ 1-tetradecanoyl-sn-glycerol 3-phosphate + ACP  (cytosol)

41. acyl-[acyl-carrier-protein] synthetase  (n-C8:0) (rxn08022_c), EC 6.2.1.20, 6.2.1.47
   octanoate + ATP + ACP ⇌ PPi + AMP + H+ + Octanoyl-ACP  (cytosol)

42. 1-tetradecanoyl-sn-glycerol 3-phosphate O-acyltransferase (n-C14:0) (rxn08084_c), EC 2.3.1.51
   1-tetradecanoyl-sn-glycerol 3-phosphate + H+ + Myristoyl-ACP ⇌ 1,2-ditetradecanoyl-sn-glycerol 3-phosphate + ACP  (cytosol)

43. diacylglycerol kinase (n-C14:0) (rxn08295_c), EC 2.7.1.107
   1,2-Diacyl-sn-glycerol ditetradecanoyl + ATP ⇌ 1,2-ditetradecanoyl-sn-glycerol 3-phosphate + ADP  (cytosol)

44. CDP-Diacylglycerol pyrophostatase (n-C14:0) (rxn08200_c), EC 3.6.1.26
   CDP-1,2-ditetradecanoylglycerol + H2O ⇌ CMP + H+ + 1,2-ditetradecanoyl-sn-glycerol 3-phosphate  (cytosol)

45. 5',5'''-P-1,P-4-tetraphosphate phosphorylase (rxn12854_c)
   ADP + GTP + H+ ⇌ H2O + Phosphate + AppppA  (cytosol)

46. aminopeptidase (pro-gly) (rxn08133_c), EC 3.4.11.2
   L-Prolinylglycine + H2O → Glycine + 2 H+ + L-Proline  (cytosol)

47. Pyridoxal 5'-Phosphate Synthase (Glutamine Hydrolyzing) (rxn23024_c), EC 4.3.3.6
   NH3 + ribose-5-phosphate + Glyceraldehyde3-phosphate → Pyridoxal phosphate + 4 H2O + Phosphate + H+  (cytosol)

48. Decaprenyl diphosphate synthase (rxn39069_c)
   7 Isopentenyldiphosphate + Farnesyldiphosphate ⇌ (E,E,E,E,E,E,E,Z,Z) Decaprenyl diphosphate + 7 PPi + 7 H+  (cytosol)

49. undecaprenyl-diphosphate synthase (rxn30323_c)
   (E,E,E,E,E,E,E,Z,Z) Decaprenyl diphosphate + Isopentenyldiphosphate ⇌ PPi + H+ + Bactoprenyl diphosphate  (cytosol)

50. Fructoselysine Kinase (rxn08532_c)
   fructoselysine + ATP ⇌ fructoselysine Phosphate + ADP  (cytosol)

51. Fructoselysine phosphate deglycase (rxn08530_c)
   fructoselysine Phosphate + H2O ⇌ L-Lysine + H+ + D-glucose-6-phosphate  (cytosol)

52. Phosphatidylglycerol synthase (n-C16:0) (rxn09111_c), EC 2.7.8.5
   CDP-1,2-dihexadecanoylglycerol + Glycerol-3-phosphate ⇌ CMP + Phosphatidylglycerophosphate dihexadecanoyl  (cytosol)

53. Lipid composition (lipid_rxn)
   0.005 Phosphatidylglycerophosphate ditetradecanoyl + 0.005 Phosphatidylglycerophosphate dihexadecanoyl + 0.005 Phosphatidylglycerol dioctadecanoyl + 0.005 Diglucosyl-1,2 dipalmitoylglycerol + 0.005 Diglucosyl-1,2 dimyristoylglycerol + 0.005 Monoglucosyl-1,2 dipalmitoylglycerol + 0.005 Monoglucosyl-1,2 dimyristoylglycerol → Lipid  (cytosol)

54. Hydrogen selenide:NADP+ oxidoreductase (rxn06418_c), EC 1.8.1.2
   3 H2O + 3 NADPH + Selenide ⇌ 3 NADP + 10 H+ + Selenite  (cytosol)

55. (E)-Octaprenyl-Diphosphate:Isopentenyl-Diphosphate Octaprenyltranstransferase (rxn05028_c), EC 2.5.1.-, 2.5.1.84, 2.5.1.85
   Isopentenyldiphosphate + Farnesylfarnesylgeraniol → Solanesyl diphosphate + PPi + H+  (cytosol)

56. OPPSYN-RXN (rxn38904_c), EC 2.5.1.-
   Isopentenyldiphosphate + Solanesyl diphosphate → PPi + H+ + (2E,6E,10E,14E,18E,22E,26E,30E,34E)-3,7,11,15,19,23,27,31,35,39-decamethyltetraconta-2,6,10,14,18,22,26,30,34,38-decaen-1-yl diphosphate  (cytosol)

57. undecaprenyl-diphosphate synthase (rxn30322_c)
   (2E,6E,10E,14E,18E,22E,26E,30E,34E)-3,7,11,15,19,23,27,31,35,39-decamethyltetraconta-2,6,10,14,18,22,26,30,34,38-decaen-1-yl diphosphate + Isopentenyldiphosphate → PPi + H+ + Bactoprenyl diphosphate  (cytosol)

58. L-Aspartate:ammonia ligase (ADP-forming) (rxn00339_c), EC 6.3.1.4
   ATP + NH3 + L-Aspartate → L-Asparagine + ADP + Phosphate + H+  (cytosol)

59. CDP-Diacylglycerol pyrophostatase (n-C16:0) (rxn08202_c), EC 3.6.1.26
   CDP-1,2-dihexadecanoylglycerol + H2O ⇌ 1,2-dihexadecanoyl-sn-glycerol 3-phosphate + CMP + H+  (cytosol)

60. diacylglycerol kinase (n-C16:0) (rxn34879_c), EC 2.7.1.107
   1,2-Diacyl-sn-glycerol dihexadecanoyl + ATP ⇌ ADP + 1,2-dihexadecanoyl-sn-glycerol 3-phosphate  (cytosol)

61. palmitoyl-1-acylglycerol-3-phosphate O-acyltransferase (rxn10211_c), EC 2.3.1.51
   1-hexadecanoyl-sn-glycerol 3-phosphate + Palmitoyl-CoA ⇌ CoA + 1,2-dihexadecanoyl-sn-glycerol 3-phosphate  (cytosol)

62. myristoyl-UDP-glucosyltransferase (monoglucosyl) (rxn10281_c)
   UDP-glucose + 1,2-Diacyl-sn-glycerol ditetradecanoyl ⇌ UDP + Monoglucosyl-1,2 dimyristoylglycerol  (cytosol)

63. myristoyl-UDP-glucosyltransferase (diglucosyl) (rxn10272_c)
   UDP-glucose + Monoglucosyl-1,2 dimyristoylglycerol ⇌ UDP + Diglucosyl-1,2 dimyristoylglycerol  (cytosol)

64. Protoporphyrinogen oxidase (rxn28460_c), EC 1.3.3.4
   3 O2 + 6 H+ + ProtoporphyrinogenIX ⇌ 6 H2O + Protoporphyrin  (cytosol)

65. protoporphyrinogen oxidase anaerobic (rxn13893_c)
   ProtoporphyrinogenIX ⇌ 6 H+ + Protoporphyrin  (cytosol)

66. Peptidoglycan synthesis (peptidoglycan_rxn)
   Undecaprenyl-diphospho-N-acetylmuramoyl-(N-acetylglucosamine)-L-alanyl-gamma-D-glutamyl-L-lysyl-D-alanyl-D-alanine + Undecaprenyl-diphospho-N-acetylmuramoyl--N-acetylglucosamine-L-ala-D-glu-meso-2-6-diaminopimeloyl-D-ala-D-ala + 4 ATP + H2O → generic peptidoglycan (mass) + Bactoprenyl diphosphate + 0.5 D-Alanine + 4 ADP + 4 Phosphate  (cytosol)

67. UDP-N-acetylmuramoyl-L-alanyl-D-gamma-glutamyl-meso-2,6-diaminopimelate-D-alanine L,D-carboxypeptidase (rxn09359_c)
   UDP-N-acetylmuramoyl-L-alanyl-D-gamma-glutamyl-meso-2,6-diaminopimelate-D-alanine + H2O ⇌ D-Alanine + UDP-N-acetylmuramoyl-L-alanyl-D-gamma-glutamyl-meso-2-6-diaminopimelate  (cytosol)

68. Gram positive cell wall biosynthesis (GmPos_cellwall)
   0.05 Teichoic acid + 1.5 generic peptidoglycan (mass) → Cell Wall polymer  (cytosol)

69. Aldehyde Dehydrogenase [Nad(P)+] (rxn36496_c), EC 1.2.1.5
   NADPH + octanoate → alpha-Tolualdehyde + H2O + NADP + 6 H+  (cytosol)

70. Sodium Pump (rxn18910_c), EC 3.6.3.9, 7.2.2.l
   H2O [extracellular] + ATP [cytosol] + 2 K+ [extracellular] + 3 Na+ [extracellular] ⇌ 2 K+ [cytosol] + 3 Na+ [cytosol] + ADP [cytosol] + Phosphate [cytosol] + H+ [cytosol]

71. Nicotinate Nucleotide Pyrophosphate Phosphoribosyltransferase Carboxylating (rxn31437_c)
   H+ + 5 PRPP + 3 Quinolinate → 6 PPi + 13 CO + 3 Nicotinate ribonucleotide  (cytosol)

72. DNA replication (dna_rxn)
   dATP + 0.5 dCTP + TTP + 0.5 dGTP + 4 ATP + H2O → DNA replication + 4 ADP + 4 Phosphate + PPi  (cytosol)

73. Fatty acid oxidation (double bond on odd num. carbon), peroxisomal (rxn09471_c)
   Tetradecenoyl-CoA + 6 H2O + 6 NAD + 5 O2 + 6 CoA ⇌ 6 NADH + 7 Acetyl-CoA + 5 H2O2 + 7 H+  (cytosol)

74. fatty acid oxidation (tetradecansoyl-CoA), peroxisomal (rxn09463_c)
   Lignoceroyl-CoA + 3 H2O + 3 NAD + 3 O2 + 3 CoA ⇌ 3 NADH + 3 Acetyl-CoA + 3 H2O2 + 3 H+ + strcoa  (cytosol)

75. stearoyl-1-acylglycerol-3-phosphate O-acyltransferase (rxn10213_c), EC 2.3.1.51
   strcoa + 1-octadecanoyl-sn-glycerol 3-phosphate + H+ ⇌ 1,2-dioctadecanoyl-sn-glycerol 3-phosphate + CoA  (cytosol)

76. cardiolipin hydrolase (periplasm, n-C18:0) (rxn08224_c)
   cardiolipin tetraoctadecanoyl + H2O ⇌ 1,2-dioctadecanoyl-sn-glycerol 3-phosphate + Phosphatidylglycerol dioctadecanoyl  (cytosol)

77. cardiolipin synthase (periplasmic, n-C18:0) (rxn08231_c)
   2 Phosphatidylglycerol dioctadecanoyl ⇌ cardiolipin tetraoctadecanoyl + Glycerol  (cytosol)

78. acyl carrier protein synthase, mitochondrial (rxn09532_c)
   H2O + CoA → Adenosine 3-5-bisphosphate + 2 H+ + Phosphopantetheine  (cytosol)

79. 3'(2'),5'-BISPHOSPHATE-NUCLEOTIDASE-RXN (rxn32810_c), EC 3.1.3.7
   H2O + Adenosine 3-5-bisphosphate → Phosphate + AMP  (cytosol)
   Genes: kst:KSMBR1_2007 or gvg:HMPREF0421_20492 or dal:Dalk_2742

80. Glycerol-3-Phosphate: Acyl-Coa Acyltransferase (16:0) (rxn10202_c), EC 2.3.1.15
   H+ + Glycerol-3-phosphate + Palmitoyl-CoA ⇌ CoA + 1-hexadecanoyl-sn-glycerol 3-phosphate  (cytosol)

81. ornithine carbamoyltransferase (rxn30043_c), EC 2.1.3.3
   2,5-Diaminopentanoate + Carbamoylphosphate → Phosphate + H+ + Citrulline  (cytosol)

82. rxn40643_c, EC 1.14.14.47
   3 Reduced-flavodoxins + 4 O2 + 2 L-Arginine + 4 H+ ⇌ 2 NO + 3 Oxidized-flavodoxins + 4 H2O + 2 Citrulline  (cytosol)

83. Teichoic acid biosynthesis (teichoicacid_rxn)
   CDPglycerol + N-Acetyl-beta-D-mannosaminyl-1,4-N-acetyl-D- glucosaminyldiphosphoundecaprenol → Teichoic acid + CMP  (cytosol)

84. UDP-N-acetylmuramate:L-alanyl-gamma-D-glutamyl-meso-diaminopimelate-D-alanine ligase (rxn09360_c)
   L-alanine-D-glutamate-meso-2,6-diaminoheptanedioate-D-alanine + ATP + UDP-MurNAc ⇌ UDP-N-acetylmuramoyl-L-alanyl-D-gamma-glutamyl-meso-2,6-diaminopimelate-D-alanine + ADP + Phosphate + H+  (cytosol)

85. Ornithine Aminotransferase (rxn30091_c)
   2-Oxoglutarate + 2,5-Diaminopentanoate ⇌ L-Glutamate + L-Glutamate5-semialdehyde  (cytosol)

86. Phosphatidylglycerol synthase (n-C14:0) (rxn09109_c), EC 2.7.8.5
   Glycerol-3-phosphate + CDP-1,2-ditetradecanoylglycerol ⇌ CMP + Phosphatidylglycerophosphate ditetradecanoyl  (cytosol)

87. fatty-acid--CoA ligase (n-C24:0), peroxisomal (rxn09446_c)
   ATP + CoA + tetracosanoate → Lignoceroyl-CoA + PPi + AMP + H+  (cytosol)

88. RNA transcription (rna_rxn)
   0.5 CTP + 0.5 UTP + 2 ATP + 0.5 GTP + H2O → RNA transcription + 2 ADP + 2 Phosphate + PPi  (cytosol)

89. UTP:Sedoheptulose 7-phosphate 1-phosphotransferase (rxn01347_c), EC 2.7.1.11
   UTP + Sedoheptulose7-phosphate ⇌ UDP + H+ + Sedoheptulose 1,7-bisphosphate  (cytosol)

90. palmitoyl-UDP-glucosyltransferase (monoglucosyl) (rxn10280_c)
   UDP-glucose + 1,2-Diacyl-sn-glycerol dihexadecanoyl ⇌ UDP + Monoglucosyl-1,2 dipalmitoylglycerol  (cytosol)

91. palmitoyl-UDP-glucosyltransferase (diglucosyl) (rxn10271_c)
   UDP-glucose + Monoglucosyl-1,2 dipalmitoylglycerol ⇌ UDP + Diglucosyl-1,2 dipalmitoylglycerol  (cytosol)

92. indolepyruvate ferredoxin oxidoreductase (phenylpyvurate) (rxn10562_c)
   2 ferredoxin (oxidized) 2[4Fe-4S] + CoA + Phenylpyruvate ⇌ 2 ferredoxin (reduced) 2[4Fe-4S] + CO2 + H+ + Phenylacetyl-CoA  (cytosol)

93. nitrogenase (rxn10580_c)
   32 H2O + 32 ATP + N2 + 8 ferredoxin (reduced) 2[4Fe-4S] ⇌ 32 ADP + 32 Phosphate + 2 NH3 + 22 H+ + H2 + 8 ferredoxin (oxidized) 2[4Fe-4S]  (cytosol)

94. rxn41598_c, EC 1.18.6.2
   40 H2O + 40 ATP + N2 + 12 Reduced-ferredoxins ⇌ 40 ADP + 40 Phosphate + 2 NH3 + 26 H+ + 3 H2 + 12 Oxidized-ferredoxins  (cytosol)

95. rxn41785_c, EC 1.17.1.11
   NAD + 2 Formate + 2 Oxidized-ferredoxins ⇌ NADH + 2 CO2 + H+ + 2 Reduced-ferredoxins  (cytosol)

Genes: cap:CLDAP_13880, gba:J421_2715, bsed:DN745_08300, mbu:Mbur_1899, tjr:TherJR_1765, pcay:FRD00_28285, bmx:BMS_2753, gak:X907_0578, pmob:HG718_01310, abq:ABAZ39_06030, azt:TSH58p_03810, rpe:RPE_1761, gvg:HMPREF0421_21326, con:TQ29_09885, gvg:HMPREF0421_21174, sst:SSUST3_0748, gvh:HMPREF9231_0066, aur:HMPREF9243_1865, aft:BBF96_05200, lagl:BEN83_03485, cth:Cthe_0605, chu:CHU_2535, bbp:BBPR_0482, gvg:HMPREF0421_21247, gvg:HMPREF0421_20100, lrs:PX52LOC_03356, alus:STSP2_02529, gvg:HMPREF0421_21031, pfla:Pflav_073950, lagg:B0E33_10030, vei:Veis_0353, gvg:HMPREF0421_20896, gvg:HMPREF0421_21230, lacy:A4V08_23345, gvg:HMPREF0421_20414, metg:HT051_02635, gvg:HMPREF0421_20579, gvg:HMPREF0421_20243, gvg:HMPREF0421_20375, mro:MROS_1678, fma:FMG_0874, kst:KSMBR1_2007, gvg:HMPREF0421_20492, dal:Dalk_2742, gvg:HMPREF0421_20382, gvg:HMPREF0421_20560, now:GBF35_11770, noa:BKM31_32915, gvg:HMPREF0421_20762, gvh:HMPREF9231_0350